beta-Alanine metabolism in Bordetella petrii
Subsystem of KBase model GCF_000067205.1, a genome-scale metabolic model of Bordetella petrii. It holds 5 reactions and 39 genes.
The model file names no subsystems; reactions are grouped by the subsystem or pathway that their identifiers have in BiGG, VMH, KEGG or MetaCyc, so a group may be only a fragment of its pathway.

1. 3-Oxopropanoate:NAD+ oxidoreductase (decarboxylating, CoA-acetylating), EC 1.2.1.18, 1.2.1.27
   NAD + CoA + 3-Oxopropanoate <-> NADH + CO2 + Acetyl-CoA  (cytosol)
   Genes: BPET_RS09025 and BPET_RS20500

2. L-Alanine:3-oxopropanoate aminotransferase, EC 2.6.1.18
   L-Alanine + 3-Oxopropanoate <-> Pyruvate + beta-Alanine  (cytosol)
   Genes: BPET_RS20495

3. 3-aminopropanal:NAD+ oxidoreductase, EC 1.2.1.-, 1.2.1.19, 1.2.1.3
   NADH + 2 H+ + beta-Alanine <-> H2O + NAD + 3-Aminopropanal  (cytosol)
   Genes: BPET_RS00160 and BPET_RS23810 and BPET_RS02360 and BPET_RS11835

4. (R)-Pantoate:beta-alanine ligase (AMP-forming), EC 6.3.2.1
   ATP + beta-Alanine + Pantoate -> PPi + AMP + 2 H+ + PAN  (cytosol)
   Genes: BPET_RS02650

5. 3-Hydroxypropionyl-CoA hydro-lyase, EC 4.2.1.116, 4.2.1.17
   3-Hydroxypropanoyl-CoA <-> H2O + Acrylyl-CoA  (cytosol)
   Genes: BPET_RS05660 and BPET_RS01330 and BPET_RS19775 and BPET_RS06220 and BPET_RS02345 and BPET_RS00150 and BPET_RS17315 and BPET_RS05880 and BPET_RS04130 and BPET_RS23895 and BPET_RS17305 and BPET_RS21120 and BPET_RS05730 and BPET_RS22110 and BPET_RS03955 and BPET_RS09820 and BPET_RS16645 and BPET_RS15000 and BPET_RS06175 and BPET_RS01865 and BPET_RS06125 and BPET_RS06270 and BPET_RS17435 and BPET_RS05940 and BPET_RS16660 and BPET_RS18675 and BPET_RS06305 and BPET_RS01805 and BPET_RS05875 and BPET_RS02765 and BPET_RS01810